A KEGG organism pathway
Organism: Staphylococcus aureus subsp. aureus MRSA252 (MRSA) (Prokaryotes > Bacteria > Bacilli > Staphylococcus)
Genes are placed on KEGG's reference pathway by orthology. The organism may not use every step.

[Reaction sequence 1]
(1) beta-D-Glucose 6-phosphate => D-Glucono-1,5-lactone 6-phosphate. beta-D-Glucose 6-phosphate + NADP+ <=> D-Glucono-1,5-lactone 6-phosphate + NADPH + H+ (R02736, EC 1.1.1.363, 1.1.1.49). Catalysed by glucose-6-phosphate 1-dehydrogenase: zwf (SAR1582). Alternatively: beta-D-Glucose 6-phosphate + NAD+ <=> D-Glucono-1,5-lactone 6-phosphate + NADH + H+ (R10907, EC 1.1.1.363). Catalysed by glucose-6-phosphate 1-dehydrogenase: zwf.
(2) D-Glucono-1,5-lactone 6-phosphate => 6-Phospho-D-gluconate. D-Glucono-1,5-lactone 6-phosphate + H2O <=> 6-Phospho-D-gluconate (R02035, EC 3.1.1.31). Catalysed by 6-phosphogluconolactonase: SAR2014.
(3) 6-Phospho-D-gluconate => D-Ribulose 5-phosphate. 6-Phospho-D-gluconate + NADP+ <=> D-Ribulose 5-phosphate + CO2 + NADPH + H+ (R01528, EC 1.1.1.44). Catalysed by 6-phosphogluconate dehydrogenase: gnd (SAR1589). Alternatively: 6-Phospho-D-gluconate + NAD+ <=> D-Ribulose 5-phosphate + CO2 + NADH + H+ (R10221, EC 1.1.1.343). Catalysed by 6-phosphogluconate dehydrogenase: gnd.
(4) D-Ribulose 5-phosphate <=> D-Xylulose 5-phosphate (R01529, EC 5.1.3.1). Catalysed by ribulose-phosphate 3-epimerase: SAR1198.
(5) From the product of step 3: D-Ribulose 5-phosphate <=> D-Ribose 5-phosphate. D-Ribose 5-phosphate <=> D-Ribulose 5-phosphate (R01056, EC 5.3.1.6). Catalysed by ribose 5-phosphate isomerase A: SAR2422.
(6) D-Ribose 5-phosphate + D-Xylulose 5-phosphate <=> Sedoheptulose 7-phosphate + D-Glyceraldehyde 3-phosphate. Sedoheptulose 7-phosphate + D-Glyceraldehyde 3-phosphate <=> D-Ribose 5-phosphate + D-Xylulose 5-phosphate (R01641, EC 2.2.1.1). Catalysed by transketolase: SAR1352.
(7) Sedoheptulose 7-phosphate + D-Glyceraldehyde 3-phosphate <=> D-Erythrose 4-phosphate + D-Fructose 6-phosphate (R08575, EC 2.2.1.2). Catalysed by transaldolase: SAR1864.
(8) D-Erythrose 4-phosphate + D-Xylulose 5-phosphate <=> D-Fructose 6-phosphate + D-Glyceraldehyde 3-phosphate. D-Fructose 6-phosphate + D-Glyceraldehyde 3-phosphate <=> D-Erythrose 4-phosphate + D-Xylulose 5-phosphate (R01067, EC 2.2.1.1). Catalysed by transketolase: SAR1352.
(9) D-Fructose 6-phosphate <=> alpha-D-Glucose 6-phosphate. alpha-D-Glucose 6-phosphate <=> D-Fructose 6-phosphate (R13199, EC 5.3.1.9). Catalysed by glucose-6-phosphate isomerase: SAR0924.
(10) alpha-D-Glucose 6-phosphate <=> beta-D-Glucose 6-phosphate (R02739, EC 5.3.1.9). Catalysed by glucose-6-phosphate isomerase: SAR0924.

[Reaction sequence 2]
(1) D-Ribulose 5-phosphate + Formaldehyde <=> D-arabino-Hex-3-ulose 6-phosphate (R05338, EC 4.1.2.43). Catalysed by 3-hexulose-6-phosphate synthase: SAR0574.
(2) D-arabino-Hex-3-ulose 6-phosphate <=> D-Fructose 6-phosphate (R05339, EC 5.3.1.27). Catalysed by 6-phospho-3-hexuloisomerase: SAR0575.
(3) D-Fructose 6-phosphate => D-Fructose 1,6-bisphosphate. ATP + D-Fructose 6-phosphate <=> ADP + D-Fructose 1,6-bisphosphate (R00756, EC 2.7.1.11). Catalysed by 6-phosphofructokinase 1: pfkA (SAR1777).
(4) D-Fructose 1,6-bisphosphate <=> D-Glyceraldehyde 3-phosphate. D-Fructose 1,6-bisphosphate <=> Glycerone phosphate + D-Glyceraldehyde 3-phosphate (R01068, EC 4.1.2.13). Catalysed by fructose-bisphosphate aldolase, class I: fda (SAR2684); fructose-bisphosphate aldolase, class II: SAR2213.

[Further reactions]
D-Ribose 5-phosphate <=> 5-Phospho-alpha-D-ribose 1-diphosphate. ATP + D-Ribose 5-phosphate <=> AMP + 5-Phospho-alpha-D-ribose 1-diphosphate (R01049, EC 2.7.6.1). Catalysed by ribose-phosphate pyrophosphokinase: prs (SAR0501).
D-Fructose 1,6-bisphosphate => D-Fructose 6-phosphate. D-Fructose 1,6-bisphosphate + H2O <=> D-Fructose 6-phosphate + Orthophosphate (R00762, EC 3.1.3.11). Catalysed by fructose-1,6-bisphosphatase III: SAR2596.
alpha-D-Glucose 6-phosphate <=> beta-D-Fructose 6-phosphate (R02740, EC 5.3.1.9). Catalysed by glucose-6-phosphate isomerase: SAR0924.
D-Gluconic acid => 6-Phospho-D-gluconate. ATP + D-Gluconic acid <=> ADP + 6-Phospho-D-gluconate (R01737, EC 2.7.1.12). Catalysed by gluconokinase: gntK (SAR2583).
D-Ribose <=> D-Ribose 5-phosphate. ATP + D-Ribose <=> ADP + D-Ribose 5-phosphate (R01051, EC 2.7.1.15). Catalysed by ribokinase: SAR0266.
alpha-D-Ribose 1-phosphate <=> D-Ribose 5-phosphate (R01057, EC 5.4.2.2, 5.4.2.7). Catalysed by phosphoglucomutase: SAR2576; phosphopentomutase: drm (SAR0141).
2-Deoxy-D-ribose 1-phosphate <=> 2-Deoxy-D-ribose 5-phosphate (R02749, EC 5.4.2.7). Catalysed by phosphopentomutase: drm.
2-Deoxy-D-ribose 5-phosphate <=> D-Glyceraldehyde 3-phosphate. 2-Deoxy-D-ribose 5-phosphate <=> D-Glyceraldehyde 3-phosphate + Acetaldehyde (R01066, EC 4.1.2.4). Catalysed by deoxyribose-phosphate aldolase: deoC1 (SAR0140), deoC2 (SAR2225).
Deoxyribose <=> 2-Deoxy-D-ribose 5-phosphate. 2-Deoxy-D-ribose 5-phosphate + ADP <=> Deoxyribose + ATP (R02750, EC 2.7.1.15). Catalysed by ribokinase: SAR0266.

Name of this pathway: Pentose phosphate pathway - Staphylococcus aureus subsp. aureus MRSA252 (MRSA)
KEGG pathway sar00030
Class: Metabolism > Carbohydrate metabolism

[Modules complete in this genome]
Formaldehyde assimilation, ribulose monophosphate pathway (M00345)
Pentose phosphate pathway (Pentose phosphate cycle) (M00004)
PRPP biosynthesis, ribose-5P => PRPP (M00005)
Pentose phosphate pathway, oxidative phase, glucose-6P => ribulose-5P (M00006)
Pentose phosphate pathway, non-oxidative phase, fructose-6P => ribose-5P (M00007)
Pentose phosphate pathway, archaea, fructose-6P => ribose-5P (M00580)
